AGORA2 Salmonella enterica subsp enterica serovar Enteritidis str 607307 6: Vitamin B6 metabolism
Organism: Salmonella enterica subsp enterica serovar Enteritidis str 607307 6
13 reactions and 13 genes.

reaction | equation | compartment | EC | gene rule | PMID
pyridoxine 5-phosphate synthase | 3-Amino-2-oxopropyl phosphate + 1-deoxy-D-xylulose 5-phosphate -> 2 H2O + H+ + Pyridoxine 5-phosphate + phosphate | cytosol | 2.6.99.2 | 891413.3.1277.peg | -
Pyridoxine 5-Phosphate Oxidase | O2 + Pyridoxine 5-phosphate -> Hydrogen peroxide + Pyridoxal 5-phosphate | cytosol | 1.4.3.5 | 891413.3.2504.peg | -
Pyridoxal 5-Phosphate Phosphatase | H2O + Pyridoxal 5-phosphate -> phosphate + Pyridoxal | cytosol | 3.1.3.74 | 891413.3.1858_16.peg or 891413.3.3428_16.peg | -
Pyridoxal Kinase | ATP + Pyridoxal -> ADP + H+ + Pyridoxal 5-phosphate | cytosol | 2.7.1.35 | 891413.3.1128_11.peg or 891413.3.2502_11.peg | -
pyridoxine 5-phosphate oxidase (anaerboic | NAD+ + Pyridoxine 5-phosphate -> H+ + NADH + Pyridoxal 5-phosphate | cytosol | 1.4.3.5 | - | -
Erythronate 4-phosphate (4per) dehydrogenase | 4-Phospho-D-erythronate + NAD+ <-> H+ + NADH + 2-Oxo-3-hydroxy-4-phosphobutanoate | cytosol | 1.1.1.290 | 891413.3.1059_3.peg | -
O-Phospho-4-hydroxy-L-threonine:2-oxoglutarate aminotransferase | L-glutamate + 2-Oxo-3-hydroxy-4-phosphobutanoate <-> 2-Oxoglutarate + O-Phospho-4-hydroxy-L-threonine | cytosol | 2.6.1.52 | 891413.3.3869.peg | -
4-Hydroxy-L-threonine synthase | H2O + O-Phospho-4-hydroxy-L-threonine -> 4-Hydroxy-L-threonine + phosphate | cytosol | 4.2.3.1 | SEEE3076_RS26350 | -
NAD-dependent threonine 4-phosphate dehydrogenase | NAD+ + O-Phospho-4-hydroxy-L-threonine <-> 2-Amino-3-oxo-4-phosphonooxybutyrate + H+ + NADH | cytosol | 1.1.1.262 | 891413.3.334_6.peg | -
Pyridoxine biosynthesis glutamine amidotransferase | Glyceraldehyde 3-phosphate + L-glutamine + D-ribulose 5-phosphate(2-) -> L-glutamate + 3 H2O + H+ + phosphate + Pyridoxal 5-phosphate | cytosol | 2.4.2.- | - | -
Pyridoxamine Kinase | ATP + Pyridoxamine -> ADP + H+ + Pyridoxamine 5-phosphate | cytosol | 2.7.1.35 | SEEE3076_RS29575 or SEEE3076_RS35955 | -
Pyridoxamine 5-Phosphate Oxidase | H2O + O2 + Pyridoxamine 5-phosphate -> Hydrogen peroxide + Ammonium + Pyridoxal 5-phosphate | cytosol | 1.4.3.5 | SEEE3076_RS35965 | -
Pyridoxine Kinase | ATP + Pyridoxine -> ADP + H+ + Pyridoxine 5-phosphate | cytosol | 2.7.1.35 | SEEE3076_RS35955 or SEEE3076_RS29575 | -

Genes: SEEE3076_RS26350, 891413.3.3869.peg, 891413.3.2504.peg, 891413.3.1277.peg, 891413.3.1059_3.peg, 891413.3.334_6.peg, SEEE3076_RS35965, SEEE3076_RS29575, SEEE3076_RS35955, 891413.3.1128_11.peg, 891413.3.2502_11.peg, 891413.3.1858_16.peg, 891413.3.3428_16.peg